One subsystem of KBase model GCF_000021985.1, a genome-scale metabolic model of Thioalkalivibrio sulfidiphilus HL-EbGr7: 6 reactions and 7 genes.
The model file names no subsystems; reactions are grouped by the subsystem or pathway that their identifiers have in BiGG, VMH, KEGG or MetaCyc, so a group may be only a fragment of its pathway.

- Glucose-1-phosphate + TTP <-> PPi + dTDPglucose in the cytosol. dTTP:alpha-D-glucose-1-phosphate thymidylyltransferase (EC 2.7.7.24), encoded by TGR7_RS11745.
- dTDPglucose -> H2O + dTDP-4-oxo-6-deoxy-D-glucose in the cytosol. dTDPglucose 4,6-hydro-lyase (EC 4.2.1.46), encoded by TGR7_RS10540.
- dTDP-4-oxo-6-deoxy-D-glucose <-> dTDP-4-oxo-L-rhamnose in the cytosol. dTDP-4-dehydro-6-deoxy-D-glucose 3,5-epimerase (EC 5.1.3.13), encoded by TGR7_RS11750.
- NADP + dTDP-rhamnose <-> NADPH + H+ + dTDP-4-oxo-L-rhamnose in the cytosol. dTDP-6-deoxy-L-mannose:NADP+ 4-oxidoreductase (EC 1.1.1.133), encoded by TGR7_RS11755.
- H2O + Inositol 3-phosphate -> Phosphate + L-Inositol in the cytosol. 1D-myo-Inositol 3-phosphate phosphohydrolase (EC 3.1.3.25), encoded by TGR7_RS03325 and TGR7_RS10330.
- ATP + D-Glucose <-> ADP + H+ + D-glucose-6-phosphate in the cytosol. ATP:D-glucose 6-phosphotransferase (EC 2.7.1.1, 2.7.1.2), encoded by TGR7_RS13665.

Genes: TGR7_RS11750, TGR7_RS10540, TGR7_RS11745, TGR7_RS03325, TGR7_RS10330, TGR7_RS13665, TGR7_RS11755

Subsystem: Streptomycin biosynthesis